ST32115_grampos_2022gapclosed (jeremymchacon/comets_protocols): Anaplerotic Reactions
Organism: an organism or community that the file does not name
8 reactions and 12 genes.
The model file names no subsystems; reactions are grouped by the subsystem or pathway that their identifiers have in BiGG, VMH, KEGG or MetaCyc, so a group may be only a fragment of its pathway.

1. Isocitrate lyase, EC 4.1.3.1
   Isocitrate -> Glyoxylate + Succinate  (cytosol)
   Genes: ST2845485613

2. Malate synthase, EC 2.3.3.9
   Acetyl-CoA + Glyoxylate + H2O -> CoA + H+ + L-Malate  (cytosol)
   Genes: G_ST2845484829 or ST2845485612

3. Malic enzyme (NAD), EC 1.1.1.39
   L-Malate + NAD+ -> CO2 + NADH + Pyruvate  (cytosol)
   Genes: ST2845483827

4. Malic enzyme (NADP), EC 1.1.1.40
   L-Malate + NADP+ -> CO2 + NADPH + Pyruvate  (cytosol)
   Genes: G_ST2845481709 or ST2845483827

5. Inorganic diphosphatase, EC 3.6.1.1
   H2O + Diphosphate -> H+ + 2 Phosphate  (cytosol)
   Genes: G_ST2845481831 or ST2845482980 or ST2845483038 or ST2845489186

6. Inorganic triphosphatase, EC 3.6.1.25
   H2O + Inorganic triphosphate -> H+ + Phosphate + Diphosphate  (cytosol)
   Genes: G_ST2845483038 or ST2845489186

7. Phosphoenolpyruvate carboxylase, EC 4.1.1.31
   CO2 + H2O + Phosphoenolpyruvate -> H+ + Oxaloacetate + Phosphate  (cytosol)
   Genes: ST2845481858

8. Phosphoenolpyruvate carboxykinase, EC 4.1.1.49
   ATP + Oxaloacetate -> ADP + CO2 + Phosphoenolpyruvate  (cytosol)
   Genes: ST2845483545

Genes: ST2845485613, G_ST2845484829, ST2845485612, ST2845483827, G_ST2845481709, G_ST2845481831, ST2845482980, ST2845483038, ST2845489186, G_ST2845483038, ST2845481858, ST2845483545